Xylan Metabolism in an organism or community that the file does not name
Subsystem of SRR9274680.asm1 (Gibbons-Lab/2021_microbiome_course_data), a genome-scale metabolic model of an organism or community that the file does not name. It holds 4 reactions and 2 genes.
The model file names no subsystems; reactions are grouped by the subsystem or pathway that their identifiers have in BiGG, VMH, KEGG or MetaCyc, so a group may be only a fragment of its pathway.

reaction | equation | compartment | EC | gene rule | PMID
GLCURS1: Alpha-glucuronidase, de-branching xylan | H2O + Xylan (4 backbone units, 1 glcur side chain) ⇌ D-Glucuronate + Xylotetraose | cytosol | - | - | -
XYLOS1: Exo-xylosidase | 3 H2O + Xylotetraose ⇌ 4 D-Xylose | cytosol | - | k141_51_23 or k141_8_5 | -
XYLOS2: Exo-xylosidase | 2 H2O + Xylotriose ⇌ 3 D-Xylose | cytosol | - | k141_51_23 or k141_8_5 | -
XYLOS3: Exo-xylosidase | H2O + Xylobiose ⇌ 2 D-Xylose | cytosol | - | k141_51_23 or k141_8_5 | -